# Cardiolipin Biosynthesis CL(20:3(11Z,14Z,17Z)/22:5(4Z,7Z,10Z,13Z,16Z)/18:1(9Z)/20:3(11Z,14Z,17Z)) (SMP0340205)

Organism: Mus musculus
Category: Metabolite Pathway / Metabolic

## Summary
Cardiolipin (CL) is an important component of the inner mitochondrial membrane where it constitutes about 20% of the total lipid composition. It is essential for the optimal function of numerous enzymes that are involved in mitochondrial energy metabolism (Wikipedia). Cardiolipin biosynthesis occurs mainly in the mitochondria, but there also exists an alternative synthesis route for CDP-diacylglycerol that takes place in the endoplasmic reticulum. This second route may supplement this pathway. All membrane-localized enzymes are coloured dark green in the image. First, dihydroxyacetone phosphate (or glycerone phosphate) from glycolysis is used by the cytosolic enzyme glycerol-3-phosphate dehydrogenase [NAD(+)] to synthesize sn-glycerol 3-phosphate. Second, the mitochondrial outer membrane enzyme glycerol-3-phosphate acyltransferase esterifies an acyl-group to the sn-1 position of sn-glycerol 3-phosphate to form 1-acyl-sn-glycerol 3-phosphate (lysophosphatidic acid or LPA). Third, the enzyme 1-acyl-sn-glycerol-3-phosphate acyltransferase converts LPA into phosphatidic acid (PA or 1,2-diacyl-sn-glycerol 3-phosphate) by esterifying an acyl-group to the sn-2 position of the glycerol backbone. PA is then transferred to the inner mitochondrial membrane to continue cardiolipin synthesis. Fourth, magnesium-dependent phosphatidate cytidylyltransferase catalyzes the conversion of PA into CDP-diacylglycerol. Fifth, CDP-diacylglycerol--glycerol-3-phosphate 3-phosphatidyltransferase synthesizes phosphatidylglycerophosphate (PGP). Sixth, phosphatidylglycerophosphatase and protein-tyrosine phosphatase dephosphorylates PGP to form phosphatidylglycerol (PG). Last, cardiolipin synthase catalyzes the synthesis of cardiolipin by transferring a phosphatidyl group from a second CDP-diacylglycerol to PG. It requires a divalent metal cation cofactor.

## References
PMID 3027100, PMID 3755721, PMID 3015943, PMID 1721057, PMID 16682971, PMID 16141072